Pyrimidine metabolism in Leptospira borgpetersenii
Subsystem of 174.80 (emmamglass/PATHGENN), a genome-scale metabolic model of Leptospira borgpetersenii. It holds 41 reactions and 33 genes.
The model file names no subsystems; reactions are grouped by the subsystem or pathway that their identifiers have in BiGG, VMH, KEGG or MetaCyc, so a group may be only a fragment of its pathway.
The model names genes by KEGG entries, such as lbl:LBL_2304. These are probably homologs, not this organism's own genes.

- H2CO3 + H2O + 2 ATP + L-Glutamine → Carbamoylphosphate + 2 ADP + Phosphate + L-Glutamate + 2 H+ in the cytosol. CARBPSYN-RXN (EC 6.3.5.5), encoded by lbl:LBL_2304 or ctc:CTC_01706 or hwc:Hqrw_3371 or haxi:HAALTHF_04080n or lbj:LBJ_2119.
- L-Aspartate + Carbamoylphosphate → N-Carbamoyl-L-aspartate + Phosphate + H+ in the cytosol. ASPCARBTRANS-RXN (EC 2.1.3.2), encoded by lbj:LBJ_0731.
- H+ + N-Carbamoyl-L-aspartate ⇌ H2O + S-Dihydroorotate in the cytosol. Dihydroorotase (EC 3.5.2.3), encoded by lbj:LBJ_2850.
- S-Dihydroorotate + Chinone ⇌ Orotate + Quinol in the cytosol. (S)-dihydroorotate:quinone oxidoreductase (EC 1.3.5.2), encoded by lbj:LBJ_2928.
- PPi + H+ + Orotidylic acid ⇌ Orotate + PRPP in the cytosol. OPRT (EC 2.4.2.10), encoded by lbj:LBJ_2101.
- Orotidylic acid + H+ → CO2 + UMP in the cytosol. ODCase (EC 4.1.1.23), encoded by lbl:LBL_4241.
- ATP + H+ + UMP ⇌ ADP + UDP in the cytosol. Ump Kinase (EC 2.7.4.14, 2.7.4.22, 2.7.4.4), encoded by lbj:LBJ_0906 or lbj:LBJ_0935.
- H2O + UMP → Phosphate + Uridine in the cytosol. Rxnqt-4150 (EC 3.1.3.5), encoded by lbj:LBJ_2481 or pib:BBD41_29180.
- Uridine + Phosphate ⇌ Uracil + Ribose 1-phosphate in the cytosol. Uridine:Phosphate Alpha-D-Ribosyltransferase (EC 2.4.2.2, 2.4.2.3), encoded by lbj:LBJ_2734.
- Cytosine + Ribose 1-phosphate → Cytidine + Phosphate in the cytosol. Cytidine:orthophosphate alpha-D-ribosyltransferase (EC 2.4.2.2), encoded by lbj:LBJ_2734.
- H2O + H+ + Cytidine ⇌ NH3 + Uridine in the cytosol. Cytidine Deaminase (EC 3.5.4.5), encoded by dau:Daud_2046.
- Hydracrylic acid + NADP ⇌ 3-Oxopropanoate + NADPH + H+ in the cytosol. 3-Hydroxypropionate:Nadp+ Oxidoreductase (EC 1.1.1.-, 1.1.1.298), encoded by bhp:BHAMNSH16_09260.
- ATP + UDP ⇌ ADP + UTP in the cytosol. ATP:UDP phosphotransferase (EC 2.7.4.6), encoded by lbj:LBJ_2883.
- H2O + ATP + L-Glutamine + UTP → ADP + Phosphate + L-Glutamate + CTP + 2 H+ in the cytosol. CTP synthase (EC 6.3.4.2), encoded by hhm:BN341_18130 or lbj:LBJ_1451.
- CDP + ATP ⇌ ADP + CTP in the cytosol. ATP:CDP phosphotransferase (EC 2.7.4.6), encoded by lbj:LBJ_2883.
- CTP + H2O → PPi + CMP + 2 H+ in the cytosol. Ctp Diphosphohydrolase (Diphosphate-Forming) (EC 3.6.1.-, 3.6.1.65, 3.6.1.8), encoded by bsun:A4G13_10170.
- ATP + NH3 + UTP → ADP + Phosphate + CTP + 2 H+ in the cytosol. Utp:Ammonia Ligase (Adp-Forming) (EC 6.3.4.2), encoded by hhm:BN341_18130 or lbj:LBJ_1451.
- H2O + UTP → PPi + 2 H+ + UMP in the cytosol. Uridine triphosphate pyrophosphohydrolase (EC 3.6.1.19, 3.6.1.8), encoded by bsun:A4G13_10170.
- 2'-Deoxy-5-hydroxymethylcytidine-5'-diphosphate + ATP ⇌ 2'-Deoxy-5-hydroxymethylcytidine-5'-triphosphate + ADP in the cytosol. Atp:2'-Deoxy-5-Hydroxymethylcytidine-5'-Diphosphate Phosphotransferase (EC 2.7.4.6), encoded by lbj:LBJ_2883.
- dCMP + H2O → Phosphate + Deoxycytidine in the cytosol. 5'-Nucleotidase (Dcmp) (EC 3.1.3.-, 3.1.3.5), encoded by lbj:LBJ_2481 or pib:BBD41_29180.
- Deoxycytidine + H2O + H+ ⇌ Deoxyuridine + NH3 in the cytosol. Deoxycytidine aminohydrolase (EC 3.5.4.14, 3.5.4.5), encoded by dau:Daud_2046.
- H2O + CMP → Phosphate + Cytidine in the cytosol. Cytidine-5'-Monophosphate Phosphohydrolase (EC 3.1.3.5, 3.1.3.91), encoded by lbj:LBJ_2481 or pib:BBD41_29180.
- ATP + CMP + H+ ⇌ ADP + CDP in the cytosol. Cytidylate Kinase (EC 2.7.4.14, 2.7.4.25), encoded by lbj:LBJ_0935.
- CDP + trdrd ⇌ H2O + dCDP + trdox in the cytosol. 2'-Deoxycytidine diphosphate:oxidized-thioredoxin 2'-oxidoreductase (EC 1.17.4.1), encoded by lbj:LBJ_1270.
- dCDP + ATP ⇌ dCTP + ADP in the cytosol. Dcdp Phosphotransferase (EC 2.7.4.6), encoded by lbj:LBJ_2883.
- ATP + H+ + dCMP ⇌ ADP + dCDP in the cytosol. Cytidylate Kinase (EC 2.7.4.14, 2.7.4.25), encoded by lbj:LBJ_0935.
- NADPH + H+ + trdox ⇌ NADP + trdrd in the cytosol. Thioredoxin Reductase (Nadph) (EC 1.6.4.5, 1.8.1.9), encoded by mjl:Mjls_5689 or lbj:LBJ_1491 or hhb:Hhub_2575 or pmeg:FNZ07_19630 or cpau:EHF44_24830.
- UDP + trdrd ⇌ H2O + dUDP + trdox in the cytosol. 2'-Deoxyuridine 5'-diphosphate:oxidized-thioredoxin (EC 1.17.4.1), encoded by lbj:LBJ_1270.
- ATP + H+ + dUMP ⇌ dUDP + ADP in the cytosol. ATP:dUMP phosphotransferase (EC 2.7.4.4, 2.7.4.9), encoded by lbl:LBL_2320.
- ATP + dUDP ⇌ ADP + dUTP in the cytosol. Dudp Phosphotransferase (EC 2.7.4.6), encoded by lbj:LBJ_2883.
- dUTP + H2O → dUMP + PPi + 2 H+ in the cytosol. Dutp Pyrophosphatase (EC 3.6.1.19, 3.6.1.23), encoded by lbj:LBJ_2235 or lbj:LBJ_2875.
- 5-10-Methylenetetrahydrofolate + dUMP → Dihydrofolate + dTMP in the cytosol. 5,10-Methylenetetrahydrofolate:dUMP C-methyltransferase (EC 2.1.1.45), encoded by lbj:LBJ_0746.
- dTMP + ATP + H+ ⇌ dTDP + ADP in the cytosol. Thymidylate Kinase (EC 2.7.4.12, 2.7.4.13, 2.7.4.9), encoded by lbl:LBL_2320.
- ATP + dTDP ⇌ ADP + TTP in the cytosol. Dtdp Phosphotransferase (EC 2.7.4.6), encoded by lbj:LBJ_2883.
- 5-10-Methylenetetrahydrofolate + dUMP + FADH2 ⇌ FAD + Tetrahydrofolate + dTMP in the cytosol. 5,10-Methylenetetrahydrofolate,Nadph:Dump C-Methyltransferase (EC 2.1.1.148), encoded by cpas:Clopa_4535.
- H2O + dTMP → Phosphate + Thymidine in the cytosol. 5'-nucleotidase (dTMP) (EC 3.1.3.35, 3.1.3.5), encoded by lbj:LBJ_2481 or pib:BBD41_29180.
- Thymidine + Phosphate ⇌ deoxyribose-1-phosphate + Thymine in the cytosol. Thymidine:Phosphate Deoxy-Alpha-D-Ribosyltransferase (EC 2.4.2.2, 2.4.2.4), encoded by lbj:LBJ_2734.
- 5-Methylcytosine + H2O + H+ ⇌ Thymine + NH3 in the cytosol. 5-Methylcytosine aminohydrolase (EC 3.5.4.1), encoded by lil:LA_4330.
- H2O + dUMP → Phosphate + Deoxyuridine in the cytosol. 5'-Nucleotidase (Dump) (EC 3.1.3.5), encoded by lbj:LBJ_2481 or pib:BBD41_29180.
- H2O + H+ + Cytosine → NH3 + Uracil in the cytosol. Cytosine aminohydrolase (EC 3.5.4.1), encoded by lil:LA_4330.
- H2O + UDP-glucose → 2 H+ + Glucose-1-phosphate + UMP in the cytosol. Udpglucose Pyrophosphohydrolase (EC 3.6.1.45, 3.6.1.8, 3.6.1.9), encoded by bsun:A4G13_10170.